Naphthalene degradation in Lactiplantibacillus plantarum
Subsystem of Lactobacillus plantarum strain RI-513 (Tjmoutinho/Lactobacillus), a genome-scale metabolic model of Lactiplantibacillus plantarum. It holds 7 reactions and 6 genes.
The model file names no subsystems; reactions are grouped by the subsystem or pathway that their identifiers have in BiGG, VMH, KEGG or MetaCyc, so a group may be only a fragment of its pathway.

- H2O + NAD + 3-Methylsalicylaldehyde <-> NADH + 2 H+ + 3-Methylsalicylate in the cytosol. rxn04723 (EC 1.2.1.-), encoded by 1590_._382_._peg_._522.
- NAD + (2-Naphthyl)methanol <-> NADH + H+ + 2-Naphthaldehyde in the cytosol. (2-naphthyl)methanol:NAD+ oxidoreductase (EC 1.1.1.1), encoded by 1590_._382_._peg_._2244 or 1590_._382_._peg_._2679 or 1590_._382_._peg_._3009 or 1590_._382_._peg_._563 or 1590_._382_._peg_._688.
- H2O + NAD + 2-Naphthaldehyde <-> NADH + 2 H+ + 2-Naphthoic acid in the cytosol. rxn04737 (EC 1.2.1.-), encoded by 1590_._382_._peg_._522.
- H2O + NAD + Salicylaldehyde <-> NADH + 2 H+ + SALC in the cytosol. salicylaldehyde:NAD+ oxidoreductase (EC 1.2.1.-, 1.2.1.65), encoded by 1590_._382_._peg_._522.
- NAD + 1-Naphthalenemethanol <-> NADH + H+ + 1-Naphthaldehyde in the cytosol. 1-hydroxymethylnaphthalene:NAD+ oxidoreductase (EC 1.1.1.1), encoded by 1590_._382_._peg_._2244 or 1590_._382_._peg_._2679 or 1590_._382_._peg_._3009 or 1590_._382_._peg_._563 or 1590_._382_._peg_._688.
- H2O + NAD + 1-Naphthaldehyde <-> NADH + 2 H+ + 1-Naphthoic acid in the cytosol. rxn04727 (EC 1.2.1.-), encoded by 1590_._382_._peg_._522.
- H2O + NAD + 4-Hydroxymethylsalicylaldehyde <-> NADH + 2 H+ + 4-Hydroxymethylsalicylate in the cytosol. rxn04744 (EC 1.2.1.-), encoded by 1590_._382_._peg_._522.

Genes: 1590_._382_._peg_._522, 1590_._382_._peg_._2244, 1590_._382_._peg_._2679, 1590_._382_._peg_._3009, 1590_._382_._peg_._563, 1590_._382_._peg_._688